Terpenoid backbone biosynthesis in Corynebacterium diphtheriae (strain ATCC 700971 / NCTC 13129 / Biotype gravis)
Subsystem of Path2Models BMID000000141181, a genome-scale metabolic model of Corynebacterium diphtheriae (strain ATCC 700971 / NCTC 13129 / Biotype gravis). It holds 17 reactions and 12 genes.
The model assigns no subsystems; reactions are grouped by the KEGG pathway of their KEGG reaction, so a group may be only a fragment of its pathway. Arrows are two-way because the pipeline did not curate directions.

reaction | equation | compartment | EC | gene rule | PMID
1-Deoxy-D-xylulose-5-phosphate pyruvate-lyase (carboxylating) | H(+) + pyruvate + D-glyceraldehyde 3-phosphate <-> CO(2) + 1-deoxy-D-xylulose 5-phosphate(2-) | intracellular | 2.2.1.7 | DIP1397 | -
1-Deoxy-D-xylulose-5-phosphate isomeroreductase | H(+) + NADPH + 1-deoxy-D-xylulose 5-phosphate(2-) <-> 2-C-methyl-D-erythritol 4-phosphate(2-) + NADP(+) | intracellular | 1.1.1.267 | DIP1500 | -
CTP: 2-C-Methyl-D-erythritol 4-phosphate cytidylyltransferase | H(+) + diphosphate(3-) + 4-CDP-2-C-methyl-D-erythritol(2-) <-> H(+) + 2-C-methyl-D-erythritol 4-phosphate(2-) + CTP(3-) | intracellular | 2.7.7.60 | DIP1973 | -
dimethyallyl diphosphate:NADP+ oxidoreductase | Dimethylallyl diphosphate + H2O + NADP(+) <-> H(+) + NADPH + 1-hydroxy-2-methyl-2-(E)-butenyl 4-diphosphate | intracellular | 1.17.1.2 | DIP0943 | -
(E)-4-hydroxy-3-methylbut-2-en-1-yl-diphosphate:oxidized ferredoxin oxidoreductase (hydrating) | H(+) + 2-C-methyl-D-erythritol 2,4-cyclic diphosphate(2-) + 2 reduced ferredoxin <-> 2 oxidized ferredoxin + H2O + 1-hydroxy-2-methyl-2-(E)-butenyl 4-diphosphate | intracellular | 1.17.7.1 | DIP1498 | -
R08210 | Dimethylallyl diphosphate + H2O + NAD(+) <-> H(+) + NADH(2-) + 1-hydroxy-2-methyl-2-(E)-butenyl 4-diphosphate | intracellular | 1.17.1.2 | DIP0943 | -
isopentenyl-diphosphate:NAD(P)+ oxidoreductase | H2O + NADP(+) + Isopentenyl diphosphate <-> H(+) + NADPH + 1-hydroxy-2-methyl-2-(E)-butenyl 4-diphosphate | intracellular | 1.17.1.2 | DIP0943 | -
isopentenyl-diphosphate:NAD+ oxidoreductase | H2O + NAD(+) + Isopentenyl diphosphate <-> H(+) + NADH(2-) + 1-hydroxy-2-methyl-2-(E)-butenyl 4-diphosphate | intracellular | 1.17.1.2 | DIP0943 | -
ATP:4-(Cytidine 5'-diphospho)-2-C-methyl-D-erythritol 2-phosphotransferase | H(+) + 4-CDP-2-C-methyl-D-erythritol 2-phosphate + ADP <-> 4-CDP-2-C-methyl-D-erythritol(2-) + ATP | intracellular | 2.7.1.148 | DIP0876 | -
2-Phospho-4-(cytidine 5'-diphospho)-2-C-methyl-D-erythritol CMP-lyase (cyclizing) | 4-CDP-2-C-methyl-D-erythritol 2-phosphate <-> 2-C-methyl-D-erythritol 2,4-cyclic diphosphate(2-) + CMP | intracellular | 4.6.1.12 | DIP1972 | -
Isopentenyl-diphosphate delta3-delta2-isomerase | Dimethylallyl diphosphate <-> Isopentenyl diphosphate | intracellular | 5.3.3.2 | DIP1730 | -
GPPSYN-RXN | Dimethylallyl diphosphate + Isopentenyl diphosphate <-> Geranyl diphosphate + diphosphate(3-) | intracellular | 2.5.1.1, 2.5.1.10, 2.5.1.29 | DIP1612 | -
Z-farnesyl diphosphate synthase | 3 H(+) + Geranyl diphosphate + Isopentenyl diphosphate <-> diphosphate(3-) + (2Z,6E)-Farnesyl diphosphate | intracellular | 2.5.1.68 | DIP0929 | -
Geranyl-diphosphate:isopentenyl-diphosphate geranyltrans-transferase | Geranyl diphosphate + Isopentenyl diphosphate <-> diphosphate(3-) + Farnesyl diphosphate | intracellular | 2.5.1.1, 2.5.1.10, 2.5.1.29 | DIP1612 | -
(2E,6E)-farnesyl-diphosphate:isopentenyl-diphosphate cistransferase (adding 8 isopentenyl units) | Farnesyl diphosphate + 8 Isopentenyl diphosphate <-> 8 diphosphate(3-) + Undecaprenyl diphosphate | intracellular | 2.5.1.31 | DIP1712 | -
trans,trans-Farnesyl-diphosphate:isopentenyl-diphosphate farnesyltranstransferase | Farnesyl diphosphate + Isopentenyl diphosphate <-> diphosphate(3-) + Geranylgeranyl diphosphate | intracellular | 2.5.1.29 | DIP1612 | -
(2E,6E)-farnesyl-diphosphate:isopentenyl-diphosphate farnesyltranstransferase (adding 4 isopentenyl units) | Farnesyl diphosphate + 4 Isopentenyl diphosphate <-> 4 diphosphate(3-) + all-trans-Heptaprenyl diphosphate | intracellular | 2.5.1.30 | DIP0429 | -

Genes: DIP1397, DIP1500, DIP1973, DIP0876, DIP1972, DIP1498, DIP0943, DIP1730, DIP1612, DIP0929, DIP1712, DIP0429